One subsystem of AGORA2 Klebsiella pneumoniae subsp pneumoniae LZ, a genome-scale metabolic model of Klebsiella pneumoniae subsp pneumoniae LZ, version 2.01: 76 reactions and 70 genes.
Reactions are grouped by the subsystem they have in other AGORA2 strains.

1. 2,3-Cyclic UMP 3-nucleotidohydrolase, EC 3.1.4.16
   2,3-cyclic UMP(1-) + H2O -> 3-UMP(2-) + H+  (cytoplasm)
   Genes: Y1W_RS0101010

2. 2,3-Cyclic CMP 3-nucleotidohydrolase, EC 3.1.4.16
   2,3-Cyclic CMP + H2O -> 3-cmp + H+  (cytoplasm)
   Genes: Y1W_RS0101010

3. 2,3-Cyclic AMP 3-nucleotidohydrolase, EC 3.1.4.16
   2,3-Cyclic AMP + H2O -> 3-AMP(2-) + H+  (cytoplasm)
   Genes: Y1W_RS0101010

4. 2,3-Cyclic GMP 3-nucleotidohydrolase, EC 3.1.4.16
   2,3-Cyclic GMP + H2O -> 3-GMP + H+  (cytoplasm)
   Genes: Y1W_RS0101010

5. Adenylate Kinase, EC 2.7.4.3
   AMP + ATP <-> 2 ADP  (cytoplasm)
   Genes: Y1W_RS0108365 or WP_004180132.1 or WP_002892184.1

6. Adenylate Cyclase, EC 4.6.1.1
   ATP -> 3,5-cyclic AMP(1-) + Diphosphate  (cytoplasm)
   Genes: Y1W_RS0115905 or WP_002883383.1 or Y1W_RS0122955 or Y1W_RS0122955 or Y1W_RS0115905 or WP_002883383.1

7. 3, 5-Cyclic-Nucleotide Phosphodiesterase, EC 3.1.4.17, 3.1.4.53
   3,5-cyclic AMP(1-) + H2O -> AMP + H+  (cytoplasm)
   Genes: Y1W_RS0104805 or Y1W_RS0122890

8. ADPribose Diphosphatase, EC 3.6.1.13
   ADPribose + H2O -> AMP + 2 H+ + alpha-D-Ribose 5-phosphate  (cytoplasm)
   Genes: Y1W_RS0122900 or WP_004181557.1

9. AMP nucleosidase, EC 3.2.2.4
   AMP + H2O -> Adenine + alpha-D-Ribose 5-phosphate  (cytoplasm)
   Genes: Y1W_RS0100445 or WP_004148975.1

10. adenine deaminase, EC 3.5.4.2
   Adenine + H2O + H+ -> Hypoxanthine + Ammonium  (cytoplasm)
   Genes: WP_016946919.1 or Y1W_RS0114205

11. Purine-Nucleoside Phosphorylase (Adenosine), EC 2.4.2.1
   Adenosine + phosphate <-> Adenine + alpha-D-Ribose 1-phosphate  (cytoplasm)
   Genes: Y1W_RS0103970 or WP_002887789.1

12. Purine-Nucleoside Phosphorylase (Xanthosine), EC 2.4.2.-, 2.4.2.1
   phosphate + xanthosine <-> alpha-D-Ribose 1-phosphate + Xanthine  (cytoplasm)
   Genes: Y1W_RS0103970 or WP_002887789.1

13. Ap4A hydrolase, EC 3.6.1.41
   P(1),P(4)-bis(5-adenosyl) tetraphosphate(4-) + H2O -> 2 ADP + 2 H+  (cytoplasm)
   Genes: Y1W_RS0103710

14. 3, 5-Bisphosphate Nucleotidase, EC 3.1.3.7, 3.1.3.97
   H2O + adenosine 3,5-bismonophosphate(4-) -> AMP + phosphate  (cytoplasm)
   Genes: Y1W_RS0101015

15. 3,5-Cyclic-nucleotide 5-nucleotidohydrolase
   3,5-Cyclic nucleotide + H2O <-> Nucleoside 5-phosphate  (cytoplasm)
   Genes: Y1W_RS0122890 or Y1W_RS0104805

16. ATPcytidine 5-Phosphotransferase, EC 2.7.1.213, 2.7.1.48
   ATP + Cytidine -> ADP + CMP + H+  (cytoplasm)
   Genes: Y1W_RS0114475 or WP_004122537.1 or WP_004151082.1 or Y1W_RS0125315

17. cytidine kinase (GTP), EC 2.7.1.213, 2.7.1.48
   Cytidine + GTP -> CMP + GDP + H+  (cytoplasm)
   Genes: Y1W_RS0114475 or WP_004122537.1 or Y1W_RS0125315 or WP_004151082.1

18. Cytidylate Kinase (CMP), EC 2.7.4.14, 2.7.4.25
   ATP + CMP <-> ADP + CDP  (cytoplasm)
   Genes: Y1W_RS0115270 or WP_002898160.1

19. Nucleoside-Diphosphate Kinase (ATP:CDP), EC 2.7.4.6
   ATP + CDP <-> ADP + CTP  (cytoplasm)
   Genes: Y1W_RS0119950 or WP_004144312.1

20. dCTP deaminase, EC 3.5.4.13
   CTP + H2O + H+ -> Ammonium + UTP  (cytoplasm)
   Genes: Y1W_RS0114480

21. CTP Synthase (NH3), EC 6.3.4.2
   ATP + Ammonium + UTP -> ADP + CTP + 2 H+ + phosphate  (cytoplasm)
   Genes: Y1W_RS0125480 or Y1W_RS0105800 or WP_004144895.1 or Y1W_RS0123525

22. ribonucleoside-triphosphate reductase (CTP), EC 1.17.4.2
   CTP + Reduced thioredoxin -> dCTP + H2O + Oxidized thioredoxin  (cytoplasm)
   Genes: Y1W_RS0116190

23. dCTP deaminase, EC 3.5.4.13
   dCTP + H2O + H+ -> dUTP + Ammonium  (cytoplasm)
   Genes: Y1W_RS0114480

24. Nucleoside-Diphosphate Kinase (ATP:dUDP), EC 2.7.4.6
   ATP + dUDP <-> ADP + dUTP  (cytoplasm)
   Genes: Y1W_RS0119950 or WP_004144312.1

25. Nucleoside-Diphosphate Kinase (ATP:dCDP), EC 2.7.4.6
   ATP + dCDP <-> ADP + dCTP  (cytoplasm)
   Genes: Y1W_RS0119950 or WP_004144312.1

26. UTPcytidine 5-phosphotransferase, EC 2.7.1.48
   Cytidine + UTP -> CMP + H+ + UDP  (cytoplasm)
   Genes: Y1W_RS0114475 or WP_004122537.1 or Y1W_RS0125315 or WP_004151082.1

27. Nucleoside-Diphosphate Kinase (ATP:UDP), EC 2.7.4.6
   ATP + UDP <-> ADP + UTP  (cytoplasm)
   Genes: Y1W_RS0119950 or WP_004144312.1

28. ribonucleoside-triphosphate reductase (UTP), EC 1.17.4.2
   Reduced thioredoxin + UTP -> dUTP + H2O + Oxidized thioredoxin  (cytoplasm)
   Genes: Y1W_RS0116190

29. Ribonucleoside-Diphosphate Reductase (CDP), EC 1.17.4.1
   CDP + Reduced thioredoxin -> dCDP + H2O + Oxidized thioredoxin  (cytoplasm)
   Genes: Y1W_RS0113755 or (Y1W_RS0126055 and Y1W_RS0126065 and Y1W_RS0126060) or Y1W_RS0113760

30. Cytidylate Kinase (dCMP), EC 2.7.4.13, 2.7.4.14, 2.7.4.25
   ATP + dCMP <-> ADP + dCDP  (cytoplasm)
   Genes: WP_002898160.1 or Y1W_RS0115270

31. Deoxyguanylate Kinase (dGMP:ATP), EC 2.7.4.12, 2.7.4.13, 2.7.4.8
   ATP + dGMP <-> ADP + dGDP  (cytoplasm)
   Genes: WP_002922664.1 or Y1W_RS0110160 or Y1W_RS0109355 or WP_002922664.1 or Y1W_RS0110160 or Y1W_RS0109355

32. Nucleoside-Diphosphate Kinase (ATP:dGDP), EC 2.7.4.6
   ATP + dGDP <-> ADP + dGTP  (cytoplasm)
   Genes: Y1W_RS0119950 or WP_004144312.1

33. Nucleoside triphosphate tripolyhydrolase, EC 3.1.5.1
   dGTP + H2O -> Deoxyguanosine + triphosphate(5-)  (cytoplasm)
   Genes: WP_004145871.1

34. adenylate kinase (Inorganic triphosphate), EC 2.7.4.3
   AMP + triphosphate(5-) <-> ADP + Diphosphate  (cytoplasm)
   Genes: Y1W_RS0108365 or WP_002892184.1 or WP_004180132.1

35. Deoxyuridine Kinase (ATP:Deoxyuridine), EC 2.7.1.145, 2.7.1.21
   ATP + Deoxyuridine -> ADP + dUMP + H+  (cytoplasm)
   Genes: Y1W_RS0124995 or WP_002910100.1 or WP_002915158.1

36. Thymidylate Synthase, EC 2.1.1.45
   dUMP + 5,10-Methylenetetrahydrofolate -> 7,8-Dihydrofolate + dTMP  (cytoplasm)

37. DTMP Kinase, EC 2.7.4.12, 2.7.4.13, 2.7.4.9
   ATP + dTMP -> ADP + dTDP  (cytoplasm)
   Genes: WP_002900674.1 or Y1W_RS0109860

38. Nucleoside-Diphosphate Kinase (ATP:dTDP), EC 2.7.4.6
   ATP + dTDP <-> ADP + dTTP  (cytoplasm)
   Genes: Y1W_RS0119950 or WP_004144312.1

39. ATP:dUMP Phosphotransferase, EC 3.2.1.18
   ATP + dUMP <-> ADP + dUDP  (cytoplasm)
   Genes: Y1W_RS0110160 or Y1W_RS0109355 or WP_002922664.1

40. Deoxyuridine Phosphorylase, EC 2.4.2.1, 2.4.2.2, 2.4.2.3, 2.4.2.4
   Deoxyuridine + phosphate <-> 2-Deoxy-D-ribose 1-phosphate + uracil  (cytoplasm)
   Genes: Y1W_RS0103970 or WP_002887789.1

41. guanosine-5-triphosphate,3-diphosphate diphosphatase, EC 3.6.1.40
   Guanosine 3-diphosphate 5-triphosphate + H2O -> H+ + phosphate + Guanosine 3,5-bis(diphosphate)  (cytoplasm)
   Genes: WP_002883220.1 or Y1W_RS0115775

42. guanosine-3,5-bis(diphosphate) 3-diphosphatase, EC 3.1.7.2
   H2O + Guanosine 3,5-bis(diphosphate) -> GDP + Diphosphate  (cytoplasm)
   Genes: Y1W_RS0125470 or Y1W_RS0109345

43. Inosine hydrolase, EC 3.2.2.8
   H2O + Inosine -> Hypoxanthine + D-ribose  (cytoplasm)
   Genes: Y1W_RS0116290 or WP_004173907.1

44. Nucleoside-Diphosphate Kinase (ATP:GDP), EC 2.7.4.6
   ATP + GDP <-> ADP + GTP  (cytoplasm)
   Genes: Y1W_RS0119950 or WP_004144312.1

45. Nucleoside-Diphosphate Kinase (ATP:DIDP), EC 2.7.4.6
   ATP + dIDP <-> ADP + dITP(4-)  (cytoplasm)
   Genes: WP_004144312.1

46. ATP:nucleoside-phosphate phosphotransferase
   ATP + Nucleoside phosphate <-> ADP + Nucleoside diphosphate  (cytoplasm)
   Genes: WP_002922664.1 or Y1W_RS0110160 or Y1W_RS0109355

47. 5-Nucleotidase (dAMP), EC 3.1.3.5, 3.1.3.89
   dAMP(2-) + H2O -> 2-deoxyadenosine + phosphate  (cytoplasm)
   Genes: Y1W_RS0108335 or Y1W_RS0121095

48. Deoxyadenosine Deaminase, EC 3.5.4.4
   2-deoxyadenosine + H2O + H+ -> Deoxyinosine + Ammonium  (cytoplasm)
   Genes: Y1W_RS0107785 or WP_016946510.1

49. 5-Nucleotidase (AMP), EC 3.1.3.5
   AMP + H2O -> Adenosine + phosphate  (cytoplasm)
   Genes: Y1W_RS0121095 or Y1W_RS0108335

50. Adenosine Kinase, EC 2.7.1.20, 2.7.1.74
   Adenosine + ATP -> ADP + AMP + H+  (cytoplasm)
   Genes: WP_002888649.1 or Y1W_RS0103405

51. 5-Nucleotidase (dGMP), EC 3.1.3.5, 3.1.3.89
   dGMP + H2O -> Deoxyguanosine + phosphate  (cytoplasm)
   Genes: Y1W_RS0108335 or Y1W_RS0121095

52. 3, 5-Cyclic-Nucleotide Phosphodiesterase, EC 3.1.4.17, 3.1.4.35
   3,5-cyclic GMP(1-) + H2O -> GMP + H+  (cytoplasm)
   Genes: Y1W_RS0104805 or Y1W_RS0122890

53. Guanylate Kinase (GMP:ATP), EC 2.7.4.8
   ATP + GMP <-> ADP + GDP  (cytoplasm)
   Genes: Y1W_RS0110160 or Y1W_RS0109355 or WP_002922664.1 or WP_002922664.1 or Y1W_RS0109355 or Y1W_RS0110160

54. guanylate kinase (GMPdATP), EC 2.7.4.8
   dATP + GMP <-> dADP + GDP  (cytoplasm)
   Genes: Y1W_RS0109355 or Y1W_RS0110160 or WP_002922664.1

55. Nucleoside-Diphosphate Kinase (ATP:dADP), EC 2.7.4.6
   ATP + dADP <-> ADP + dATP  (cytoplasm)
   Genes: Y1W_RS0119950 or WP_004144312.1

56. ATP:AMP Phosphotransferase Ec:2.7.4.11
   ATP + dAMP(2-) <-> ADP + dADP  (cytoplasm)
   Genes: WP_004180132.1 or WP_002892184.1 or Y1W_RS0108365

57. GMP Reductase, EC 1.7.1.7
   GMP + 2 H+ + NADPH -> IMP + NADP+ + Ammonium  (cytoplasm)
   Genes: Y1W_RS0103400

58. Adenylosuccinate Synthase, EC 6.3.4.4
   L-aspartate + GTP + IMP -> N6-(1,2-Dicarboxyethyl)-AMP + GDP + 2 H+ + phosphate  (cytoplasm)
   Genes: Y1W_RS0100855 or WP_002885665.1

59. IMP Dehydrogenase, EC 1.1.1.205
   H2O + IMP + NAD+ -> H+ + NADH + Xanthosine 5-phosphate  (cytoplasm)
   Genes: Y1W_RS0119895 or WP_004151980.1

60. 5-Nucleotidase (XMP), EC 3.1.3.5
   H2O + Xanthosine 5-phosphate -> phosphate + xanthosine  (cytoplasm)
   Genes: Y1W_RS0121095 or Y1W_RS0108335

61. Xanthosine hydrolase, EC 3.2.2.8
   H2O + xanthosine -> D-ribose + Xanthine  (cytoplasm)
   Genes: Y1W_RS0116290

62. Guanosine Aminohydrolase, EC 3.5.4.15
   Guanosine + H2O + H+ <-> Ammonium + xanthosine  (cytoplasm)
   Genes: Y1W_RS0126605

63. 5-Nucleotidase (GMP), EC 3.1.3.5
   GMP + H2O -> Guanosine + phosphate  (cytoplasm)
   Genes: Y1W_RS0121095 or Y1W_RS0108335

64. Guanosine ribohydrolase, EC 3.2.2.1
   Guanosine + H2O -> Guanine + D-ribose  (cytoplasm)
   Genes: Y1W_RS0116290

65. guanosine kinase, EC 2.7.1.73
   ATP + Guanosine -> ADP + GMP + H+  (cytoplasm)
   Genes: Y1W_RS0108355

66. Ribonucleoside-Diphosphate Reductase (ADP), EC 1.17.4.1
   ADP + Reduced thioredoxin -> dADP + H2O + Oxidized thioredoxin  (cytoplasm)
   Genes: Y1W_RS0113755 or (Y1W_RS0126055 and Y1W_RS0126060 and Y1W_RS0126065) or Y1W_RS0113760

67. Ribonucleoside-Diphosphate Reductase (GDP), EC 1.17.4.1
   GDP + Reduced thioredoxin -> dGDP + H2O + Oxidized thioredoxin  (cytoplasm)
   Genes: Y1W_RS0113755 or (Y1W_RS0126065 and Y1W_RS0126060 and Y1W_RS0126055) or Y1W_RS0113760

68. Ribonucleoside-Diphosphate Reductase (UDP), EC 1.17.4.1
   Reduced thioredoxin + UDP -> dUDP + H2O + Oxidized thioredoxin  (cytoplasm)
   Genes: Y1W_RS0113755 or (Y1W_RS0126055 and Y1W_RS0126065 and Y1W_RS0126060) or Y1W_RS0113760

69. ribonucleoside-triphosphate reductase (ATP), EC 1.17.4.2
   ATP + Reduced thioredoxin -> dATP + H2O + Oxidized thioredoxin  (cytoplasm)
   Genes: Y1W_RS0116190

70. ribonucleoside-triphosphate reductase (GTP), EC 1.17.4.2
   GTP + Reduced thioredoxin -> dGTP + H2O + Oxidized thioredoxin  (cytoplasm)
   Genes: Y1W_RS0116190

71. Sulfate Adenylyltransferase, EC 2.7.7.4
   ATP + H+ + sulfate -> 5-adenylyl sulfate(2-) + Diphosphate  (cytoplasm)
   Genes: Y1W_RS0125530 or WP_016947558.1 or Y1W_RS0125535

72. Adenylyl-Sulfate Kinase, EC 2.7.1.25
   5-adenylyl sulfate(2-) + ATP -> ADP + H+ + Phosphoadenosine phosphosulfate  (cytoplasm)
   Genes: Y1W_RS0125540

73. Thymidine Kinase (ATP:Thymidine), EC 2.7.1.145, 2.7.1.21
   ATP + Thymidine -> ADP + dTMP + H+  (cytoplasm)
   Genes: WP_002910100.1 or Y1W_RS0124995 or WP_002915158.1

74. UMP Kinase, EC 2.7.4.14, 2.7.4.22, 2.7.4.4
   ATP + UMP <-> ADP + UDP  (cytoplasm)
   Genes: Y1W_RS0108365 or WP_002892184.1 or WP_004180132.1 or WP_002922664.1 or Y1W_RS0109355 or Y1W_RS0110160

75. ITPcytidine 5-phosphotransferase, EC 2.7.4.14
   Cytidine + ITP(3-) -> CMP + H+ + IDP(3-)  (cytoplasm)
   Genes: Y1W_RS0115270 or WP_002898160.1 or WP_004151082.1 or Y1W_RS0125315

76. Nucleoside-Diphosphate Kinase (ATP:IDP), EC 2.7.4.6
   ATP + IDP(3-) <-> ADP + ITP(3-)  (cytoplasm)
   Genes: Y1W_RS0119950 or WP_004144312.1

Subsystem: Nucleotide interconversion